A KEGG organism pathway
Organism: Staphylococcus aureus Bmb9393 (MRSA) (Prokaryotes > Bacteria > Bacilli > Staphylococcus)
Projected from a reference pathway through KEGG orthologs, so not all of it need apply to this organism.

## Reaction sequence 1
1. D-Fructose 6-phosphate => D-Glucosamine 6-phosphate. L-Glutamine + D-Fructose 6-phosphate <=> L-Glutamate + D-Glucosamine 6-phosphate (R00768, EC 2.6.1.16). Catalysed by glutamine---fructose-6-phosphate transaminase (isomerizing): glmS (SABB_04165).
2. D-Glucosamine 6-phosphate <=> alpha-D-Glucosamine 1-phosphate. alpha-D-Glucosamine 1-phosphate <=> D-Glucosamine 6-phosphate (R02060, EC 5.4.2.10). Catalysed by phosphoglucosamine mutase: glmM (SABB_02482).
3. alpha-D-Glucosamine 1-phosphate => N-Acetyl-alpha-D-glucosamine 1-phosphate. Acetyl-CoA + alpha-D-Glucosamine 1-phosphate <=> CoA + N-Acetyl-alpha-D-glucosamine 1-phosphate (R05332, EC 2.3.1.157). Catalysed by bifunctional UDP-N-acetylglucosamine pyrophosphorylase / glucosamine-1-phosphate N-acetyltransferase: SABB_06050.
4. N-Acetyl-alpha-D-glucosamine 1-phosphate => UDP-N-acetyl-alpha-D-glucosamine. UTP + N-Acetyl-alpha-D-glucosamine 1-phosphate <=> Diphosphate + UDP-N-acetyl-alpha-D-glucosamine (R00416, EC 2.7.7.23). Catalysed by bifunctional UDP-N-acetylglucosamine pyrophosphorylase / glucosamine-1-phosphate N-acetyltransferase: SABB_06050.
5. UDP-N-acetyl-alpha-D-glucosamine => UDP-N-acetyl-3-(1-carboxyvinyl)-D-glucosamine. Phosphoenolpyruvate + UDP-N-acetyl-alpha-D-glucosamine <=> UDP-N-acetyl-3-(1-carboxyvinyl)-D-glucosamine + Orthophosphate (R00660, EC 2.5.1.7). Catalysed by UDP-N-acetylglucosamine 1-carboxyvinyltransferase: murA1 (SABB_02425), murA2 (SABB_02449).
6. UDP-N-acetyl-3-(1-carboxyvinyl)-D-glucosamine => UDP-N-acetylmuramate. UDP-N-acetylmuramate + NAD+ <=> UDP-N-acetyl-3-(1-carboxyvinyl)-D-glucosamine + NADH + H+ (R03191, EC 1.3.1.98). Catalysed by UDP-N-acetylmuramate dehydrogenase: murB (SABB_00788). Alternatively: UDP-N-acetylmuramate + NADP+ <=> UDP-N-acetyl-3-(1-carboxyvinyl)-D-glucosamine + NADPH + H+ (R03192, EC 1.3.1.98). Catalysed by UDP-N-acetylmuramate dehydrogenase: murB.

## Reaction sequence 2
1. alpha-D-Glucose => alpha-D-Glucose 6-phosphate. ATP + alpha-D-Glucose <=> ADP + alpha-D-Glucose 6-phosphate (R01786, EC 2.7.1.2). Catalysed by glucokinase: SABB_00469.
2. alpha-D-Glucose 6-phosphate <=> D-Glucose 1-phosphate. D-Glucose 1-phosphate <=> alpha-D-Glucose 6-phosphate (R00959, EC 5.4.2.2). Catalysed by phosphoglucomutase: pgcA (SABB_01193).
3. D-Glucose 1-phosphate <=> UDP-glucose. UTP + D-Glucose 1-phosphate <=> Diphosphate + UDP-glucose (R00289, EC 2.7.7.9). Catalysed by UTP--glucose-1-phosphate uridylyltransferase: gtaB (SABB_01184).

## Further reactions
- D-Fructose 6-phosphate <=> D-Mannose 6-phosphate. D-Mannose 6-phosphate <=> D-Fructose 6-phosphate (R00772, EC 5.3.1.8). Catalysed by mannose-6-phosphate isomerase: SABB_02051, manA1 (SABB_04506).
- UDP-glucose <=> UDP-alpha-D-galactose (R00291, EC 5.1.3.2). Catalysed by UDP-glucose 4-epimerase: SABB_01713.
- D-Glucosamine 6-phosphate => D-Fructose 6-phosphate. D-Glucosamine 6-phosphate + H2O <=> D-Fructose 6-phosphate + Ammonia (R00765, EC 3.5.99.6). Catalysed by glucosamine-6-phosphate deaminase: nagB (SABB_00620).
- UDP-N-acetyl-alpha-D-glucosamine <=> UDP-N-acetyl-D-mannosamine (R00420, EC 5.1.3.14). Catalysed by UDP-N-acetylglucosamine 2-epimerase (non-hydrolysing): mnaA (SABB_01677), SABB_02436.
- N-Acetyl-D-mannosamine 6-phosphate <=> N-Acetyl-D-glucosamine 6-phosphate. N-Acetyl-D-glucosamine 6-phosphate <=> N-Acetyl-D-mannosamine 6-phosphate (R02087, EC 5.1.3.9). Catalysed by N-acylglucosamine-6-phosphate 2-epimerase: nanE (SABB_01530).
- N-Acetyl-D-glucosamine 6-phosphate => D-Glucosamine 6-phosphate. N-Acetyl-D-glucosamine 6-phosphate + H2O <=> D-Glucosamine 6-phosphate + Acetate (R02059, EC 3.5.1.25). Catalysed by N-acetylglucosamine-6-phosphate deacetylase: nagA (SABB_00750).
- N-Acetyl-D-glucosamine => N-Acetyl-D-glucosamine 6-phosphate. Protein N(pi)-phospho-L-histidine + N-Acetyl-D-glucosamine <=> Protein histidine + N-Acetyl-D-glucosamine 6-phosphate (R05199, EC 2.7.1.193). Catalysed by sugar PTS system EIIA component: crr (SABB_00091); N-acetylglucosamine PTS system EIICBA or EIICB component: SABB_01851.
- N-Acetylmuramic acid 6-phosphate <=> N-Acetyl-D-glucosamine 6-phosphate. (R)-Lactate + N-Acetyl-D-glucosamine 6-phosphate <=> N-Acetylmuramic acid 6-phosphate + H2O (R08555, EC 4.2.1.126). Catalysed by N-acetylmuramic acid 6-phosphate etherase: murQ (SABB_01652).
- N-Acetylmuramate => N-Acetylmuramic acid 6-phosphate. N-Acetylmuramate + Protein N(pi)-phospho-L-histidine <=> N-Acetylmuramic acid 6-phosphate + Protein histidine (R08559, EC 2.7.1.192). Catalysed by sugar PTS system EIIA component: crr.
- alpha-D-Glucose 6-phosphate <=> beta-D-Fructose 6-phosphate (R02740, EC 5.3.1.9). Catalysed by glucose-6-phosphate isomerase: pgi (SABB_00931).
- alpha-D-Glucose 6-phosphate <=> D-Fructose 6-phosphate (R13199, EC 5.3.1.9). Catalysed by glucose-6-phosphate isomerase: pgi.
- D-Fructose => D-Fructose 6-phosphate. ATP + D-Fructose <=> ADP + D-Fructose 6-phosphate (R00760, EC 2.7.1.4). Catalysed by fructokinase: frlD (SABB_02507).
- D-Glucose => alpha-D-Glucose 6-phosphate. Protein N(pi)-phospho-L-histidine + D-Glucose <=> Protein histidine + alpha-D-Glucose 6-phosphate (R02738, EC 2.7.1.199). Catalysed by sugar PTS system EIIA component: crr; maltose/glucose PTS system EIICB component: SABB_06019; glucose PTS system EIICBA or EIICB component: glcB (SABB_01145), ptsG (SABB_03462).

The pathway described above: Amino sugar and nucleotide sugar metabolism - Staphylococcus aureus Bmb9393 (MRSA)
KEGG pathway saur00520
Class: Metabolism > Glycan biosynthesis and metabolism

## Modules complete in this genome
- UDP-Glc biosynthesis, Glc => UDP-Glc (M00549)
- UDP-GlcNAc biosynthesis, prokaryotes, Fru-6P => UDP-GlcNAc (M00909)
- UDP-MurNAc biosynthesis, Fru-6P => UDP-MurNAc (M00995)
